One subsystem of model_1 (rafaefarrukh/BSc_Thesis), a genome-scale metabolic model of an organism or community that the file does not name: 6 reactions and 9 genes.
The model file names no subsystems; reactions are grouped by the subsystem or pathway that their identifiers have in BiGG, VMH, KEGG or MetaCyc, so a group may be only a fragment of its pathway.

1. Acyl-CoA dehydrogenase (butanoyl-CoA), EC 1.3.1.44, 1.3.1.9, 1.3.99.2
   Crotonoyl-CoA + H+ + NADH => Butanoyl-CoA + NAD+  (cytosol)
   Genes: BHNFPM_00492 or BHNFPM_02959 or BHNFPM_03511 or BHNFPM_04190 or BHNFPM_04191

2. Acyl-CoA dehydrogenase (hexanoyl-CoA), EC 1.3.1.44
   H+ + Trans-Hex-2-enoyl-CoA + NADH <=> Hexanoyl-CoA (n-C6:0CoA) + NAD+  (cytosol)
   Genes: BHNFPM_04190 or BHNFPM_04191

3. Acyl-CoA dehydrogenase (octanoyl-CoA), EC 1.3.99.3
   NAD+ + Octanoyl-CoA (n-C8:0CoA) <=> H+ + NADH + Trans-Oct-2-enoyl-CoA  (cytosol)
   Genes: BHNFPM_04190 or BHNFPM_04191

4. Fatty acid  CoA ligase  tetradecanoate
   ATP + CoA + Tetradecanoate (n-C14:0) => AMP + Diphosphate + Tetradecanoyl-CoA (n-C14:0CoA)  (cytosol)
   Genes: BHNFPM_01655 or BHNFPM_02506 or BHNFPM_03170 or BHNFPM_04383

5. Acyl-CoA dehydrogenase (tetradecanoyl-CoA), EC 1.3.99.3
   NAD+ + Tetradecanoyl-CoA (n-C14:0CoA) <=> H+ + NADH + Trans-Tetradec-2-enoyl-CoA  (cytosol)
   Genes: BHNFPM_04190 or BHNFPM_04191

6. Fatty acid  CoA ligase  octadecanoate, EC 6.2.1.3
   ATP + CoA + Octadecanoate (n-C18:0) <=> AMP + Diphosphate + Stearyl CoA n C180CoA  (cytosol)
   Genes: BHNFPM_01655 or BHNFPM_02506 or BHNFPM_03170 or BHNFPM_04383

Subsystem: Fatty Acid Degradation